Elusimicrobium minutum Pei191 (ModelSEED/ProjectNotebooks): Pentose phosphate pathway
Organism: Elusimicrobium minutum Pei191
9 reactions and 7 genes.
The model file names no subsystems; reactions are grouped by the subsystem or pathway that their identifiers have in BiGG, VMH, KEGG or MetaCyc, so a group may be only a fragment of its pathway.

- D-Ribose + ATP <-> ribose-5-phosphate + ADP in the cytosol. ATP:D-ribose 5-phosphotransferase (EC 2.7.1.15), encoded by peg_187.
- ribose-5-phosphate + ATP <-> PRPP + AMP in the cytosol. ATP:D-ribose-5-phosphate pyrophosphotransferase (EC 2.7.6.1), encoded by peg_1350.
- ribose-5-phosphate <-> D-Ribulose5-phosphate in the cytosol. D-Ribose-5-phosphate ketol-isomerase (EC 5.3.1.6), encoded by peg_1170.
- D-Ribulose5-phosphate <-> D-Xylulose5-phosphate in the cytosol. D-Ribulose-5-phosphate 3-epimerase (EC 5.1.3.1), encoded by peg_775.
- Glyceraldehyde3-phosphate + Sedoheptulose7-phosphate <-> ribose-5-phosphate + D-Xylulose5-phosphate in the cytosol. Sedoheptulose-7-phosphate:D-glyceraldehyde-3-phosphate (EC 2.2.1.1), encoded by peg_363.
- Ribose 1-phosphate <-> ribose-5-phosphate in the cytosol. D-Ribose 1,5-phosphomutase (EC 5.4.2.2, 5.4.2.7), encoded by peg_286.
- deoxyribose-1-phosphate <-> deoxyribose-5-phosphate in the cytosol. 2-Deoxy-D-ribose 1-phosphate 1,5-phosphomutase (EC 5.4.2.7), encoded by peg_286.
- deoxyribose-5-phosphate <-> Glyceraldehyde3-phosphate + Acetaldehyde in the cytosol. 2-Deoxy-D-ribose-5-phosphate acetaldehyde-lyase (EC 4.1.2.4), encoded by peg_158.
- ADP + deoxyribose-5-phosphate <-> ATP + Thyminose in the cytosol. Deoxyribokinase (EC 2.7.1.15), encoded by peg_187.